One subsystem of MegaModel for ASV00058 from 10 GCFs (ModelSEED/ProjectNotebooks), a genome-scale metabolic model of Limosilactobacillus reuteri MM2-3: 4 reactions and 4 genes.
The model file names no subsystems; reactions are grouped by the subsystem or pathway that their identifiers have in BiGG, VMH, KEGG or MetaCyc, so a group may be only a fragment of its pathway.

1. UTP-Glucose-1-Phosphate Uridylyltransferase, EC 2.7.7.9
   D-Glucose 1-phosphate + proton + UTP ⇌ UDPglucose + Diphosphate  (cytosol)
   Genes: 585517.3.peg.1201

2. Raffinose galactohydrolase, EC 3.2.1.22
   Water + Raffinose → D-Galactose + Sucrose  (cytosol)
   Genes: 585517.3.peg.824

3. Galactokinase, EC 2.7.1.6
   ATP + D-Galactose → D-galactopyranose 1-phosphate + ADP + proton  (cytosol)
   Genes: 585517.3.peg.232

4. Galactose-1-Phosphate Uridylyltransferase, EC 2.7.7.10, 2.7.7.64
   D-galactopyranose 1-phosphate + proton + UTP ⇌ UDP-D-galactose(2-) + Diphosphate  (cytosol)
   Genes: 585517.3.peg.231

Genes: 585517.3.peg.232, 585517.3.peg.231, 585517.3.peg.1201, 585517.3.peg.824

Subsystem: Galactose metabolism